SRR22360821_bin.11 (ParkinsonLab/Chicken_microbiome): toluene degradation to benzoate
Organism: an organism or community that the file does not name
8 reactions and 2 genes.

1. 4-hydroxybenzaldehyde:NAD+ oxidoreductase (rxn00957_c0), EC 1.2.1.28
   H2O + NAD + p-Hydroxybenzaldehyde ⇌ 2 H+ + NADH + 4-Hydroxybenzoate  (cytosol)
   Genes: k141_16193_5629_4322

2. Benzaldehyde:NAD+ oxidoreductase (rxn01032_c0), EC 1.2.1.28
   H2O + NAD + Benzaldehyde ⇌ 2 H+ + NADH + Benzoate  (cytosol)
   Genes: k141_16193_5629_4322

3. Phenylethylalcohol:NAD+ oxidoreductase (rxn01902_c0), EC 1.1.1.1
   NAD + 2-phenylethanol ⇌ H+ + NADH + alpha-Tolualdehyde  (cytosol)
   Genes: k141_22566_226_1368

4. 4-Hydroxyphenylethanol:NAD+ oxidoreductase (rxn02996_c0), EC 1.1.1.1
   NAD + Tyrosol ⇌ H+ + NADH + 4-Hydroxyphenylacetaldehyde  (cytosol)
   Genes: k141_22566_226_1368

5. p-Methylbenzaldehyde:NADP+ oxidoreductase (rxn03601_c0), EC 1.2.1.7
   H2O + NADP + p-Tolualdehyde ⇌ 2 H+ + NADPH + Toluate  (cytosol)
   Genes: k141_16193_5629_4322

6. rxn03934 (rxn03934_c0), EC 1.2.1.7
   H2O + NADP + o-Tolualdehyde ⇌ 2 H+ + NADPH + o-Toluate  (cytosol)
   Genes: k141_16193_5629_4322

7. rxn03935 (rxn03935_c0), EC 1.2.1.7
   H2O + NADP + m-Tolualdehyde ⇌ 2 H+ + NADPH + m-toluate  (cytosol)
   Genes: k141_16193_5629_4322

8. 3-hydroxybenzaldehyde:NAD+ oxidoreductase (rxn07482_c0), EC 1.2.1.28
   H2O + NAD + 3-Hydroxybenzaldehyde ⇌ 2 H+ + NADH + 3-Hydroxybenzoate  (cytosol)
   Genes: k141_16193_5629_4322